One subsystem of AC (cumbof/muODE), a genome-scale metabolic model of an organism or community that the file does not name: 77 reactions and 5 genes.

- H+ + NADH + (2E)-Dodecenoyl-[acp] => NAD + Dodecanoyl-ACP in the cytosol. Dodecanoyl-[acyl-carrier protein]:malonyl-CoA C-acyltransferase(decarboxylating, oxoacyl- and enoyl-reducing) (EC 1.3.1.9), encoded by CP102254_1_2008 or CP102254_1_2239 or CP102254_1_3286.
- H+ + Dodecanoyl-ACP + Malonyl-acyl-carrierprotein- => CO2 + 3-oxotetradecanoyl-acp + ACP in the cytosol. dodecanoyl-[acyl-carrier-protein]:malonyl-[acyl-carrier-protein] C-acyltransferase (decarboxylating) (EC 2.3.1.179, 2.3.1.41), encoded by CP102254_1_1386 or CP102254_1_2239 or CP102254_1_3120 or CP102254_1_3286.
- NADP + HMA <=> H+ + NADPH + 3-oxotetradecanoyl-acp in the cytosol. (3R)-3-Hydroxytetradecanoyl-[acyl-carrier-protein]:NADP+ oxidoreductase (EC 2.3.1.85, 2.3.1.86), encoded by CP102254_1_2239 or CP102254_1_3286.
- Acetyl-CoA + ACP <=> CoA + Acetyl-ACP in the cytosol. acetyl-CoA:[acyl-carrier-protein] S-acetyltransferase (EC 2.3.1.180), encoded by CP102254_1_1386 or CP102254_1_2239 or CP102254_1_3286.
- H+ + Malonyl-acyl-carrierprotein- + Acetyl-ACP => CO2 + Acetoacetyl-ACP + ACP in the cytosol. Acyl-[acyl-carrier-protein]:malonyl-[acyl-carrier-protein] C-acyltransferase (decarboxylating) (EC 2.3.1.179, 2.3.1.41), encoded by CP102254_1_1386 or CP102254_1_2239 or CP102254_1_3120 or CP102254_1_3286.
- NADP + (R)-3-Hydroxybutanoyl-[acyl-carrier protein] <=> H+ + NADPH + Acetoacetyl-ACP in the cytosol. (3R)-3-Hydroxybutanoyl-[acyl-carrier protein]:NADP+ oxidoreductase (EC 2.3.1.85, 2.3.1.86), encoded by CP102254_1_2239 or CP102254_1_3286.
- (R)-3-Hydroxybutanoyl-[acyl-carrier protein] => H2O + But-2-enoyl-[acyl-carrier protein] in the cytosol. (3R)-3-Hydroxybutanoyl-[acyl-carrier-protein] hydro-lyase (EC 4.2.1.59), no gene assigned.
- H+ + NADH + But-2-enoyl-[acyl-carrier protein] => NAD + Butyryl-ACP in the cytosol. Butyryl-[acyl-carrier protein]:malonyl-CoA C-acyltransferase(decarboxylating, oxoacyl- and enoyl-reducing) (EC 1.3.1.9), encoded by CP102254_1_2008 or CP102254_1_2239 or CP102254_1_3286.
- H+ + Butyryl-ACP + Malonyl-acyl-carrierprotein- => CO2 + 3-Oxohexanoyl-[acp] + ACP in the cytosol. butyryl-[acyl-carrier protein]:malonyl-[acyl-carrier-protein] C-acyltransferase (decarboxylating) (EC 2.3.1.179, 2.3.1.41), encoded by CP102254_1_1386 or CP102254_1_2239 or CP102254_1_3120 or CP102254_1_3286.
- NADP + D-3-Hydroxyhexanoyl-[acp] <=> H+ + NADPH + 3-Oxohexanoyl-[acp] in the cytosol. (3R)-3-Hydroxyhexanoyl-[acyl-carrier-protein]:NADP+ oxidoreductase (EC 2.3.1.85, 2.3.1.86), encoded by CP102254_1_2239 or CP102254_1_3286.
- (R)-3-Hydroxyacyl-[acyl-carrier protein] <=> H2O + But-2-enoyl-[acyl-carrier protein] in the cytosol. 3-hydroxyacyl-[acyl-carrier-protein] dehydratase (n-C4:0) (EC 4.2.1.59), no gene assigned.
- D-3-Hydroxyhexanoyl-[acp] <=> H2O + (2E)-Hexenoyl-[acp] in the cytosol. (3R)-3-Hydroxybutanoyl-[acyl-carrier-protein] hydro-lyase (EC 2.3.1.85, 2.3.1.86), encoded by CP102254_1_2239 or CP102254_1_3286.
- H+ + NADH + (2E)-Hexenoyl-[acp] => NAD + Hexanoyl-ACP in the cytosol. Hexanoyl-[acyl-carrier protein]:malonyl-CoA C-acyltransferase(decarboxylating, oxoacyl- and enoyl-reducing) (EC 1.3.1.9), encoded by CP102254_1_2008 or CP102254_1_2239 or CP102254_1_3286.
- H+ + Hexanoyl-ACP + Malonyl-acyl-carrierprotein- => CO2 + 3-oxooctanoyl-acp + ACP in the cytosol. hexanoyl-[acyl-carrier protein]:malonyl-[acyl-carrier-protein] C-acyltransferase (decarboxylating) (EC 2.3.1.179, 2.3.1.41), encoded by CP102254_1_1386 or CP102254_1_2239 or CP102254_1_3120 or CP102254_1_3286.
- NADP + (R)-3-Hydroxyoctanoyl-[acyl-carrier protein] <=> H+ + NADPH + 3-oxooctanoyl-acp in the cytosol. (3R)-3-Hydroxyoctanoyl-[acyl-carrier-protein]:NADP+ oxidoreductase (EC 2.3.1.85, 2.3.1.86), encoded by CP102254_1_2239 or CP102254_1_3286.
- R-3-hydroxypalmitoyl-acyl-carrierprotein- <=> H2O + (2E)-Hexadecenoyl-[acp] in the cytosol. (3R)-3-Hydroxypalmitoyl-[acyl-carrier-protein] hydro-lyase (EC 2.3.1.85, 2.3.1.86), encoded by CP102254_1_2239 or CP102254_1_3286.
- H+ + NADH + (2E)-Hexadecenoyl-[acp] => NAD + hexadecanoyl-acp in the cytosol. Hexadecanoyl-[acyl-carrier protein]:malonyl-CoA C-acyltransferase(decarboxylating, oxoacyl- and enoyl-reducing) (EC 1.3.1.9), encoded by CP102254_1_2008 or CP102254_1_2239 or CP102254_1_3286.
- H+ + NADH + (2E)-Hexadecenoyl-[acp] => NAD + Palmitoyl-ACP in the cytosol. trans hexadecenoyl-[acp] reductase (EC 1.3.1.9), encoded by CP102254_1_2008.
- H+ + Malonyl-acyl-carrierprotein- + Palmitoyl-ACP => CO2 + ACP + 3-Oxooctadecanoyl-[acyl-carrier protein] in the cytosol. 3-oxoacyl-[acyl-carrier-protein] synthase (n-C18:0) (EC 2.3.1.179, 2.3.1.41), encoded by CP102254_1_3120.
- H+ + NADPH + 3-Oxooctadecanoyl-[acyl-carrier protein] <=> NADP + R-3-Hydroxyoctadecanoyl-acyl-carrierprotein- in the cytosol. 3-oxoacyl-[acyl-carrier-protein] reductase (n-C18:0) (EC 1.1.1.100), no gene assigned.
- R-3-Hydroxyoctadecanoyl-acyl-carrierprotein- => H2O + trans-octadec-2-enoyl-[acyl-carrier protein] in the cytosol. 3-hydroxyacyl-[acyl-carrier-protein] dehydratase (n-C18:0) (EC 4.2.1.59), no gene assigned.
- (R)-3-Hydroxyoctanoyl-[acyl-carrier protein] => H2O + (2E)-Octenoyl-[acp] in the cytosol. (3R)-3-Hydroxybutanoyl-[acyl-carrier-protein] hydro-lyase (EC 2.3.1.85, 2.3.1.86), encoded by CP102254_1_2239 or CP102254_1_3286.
- H+ + NADH + (2E)-Octenoyl-[acp] => NAD + Octanoyl-ACP in the cytosol. Octanoyl-[acyl-carrier protein]:malonyl-CoA C-acyltransferase(decarboxylating, oxoacyl- and enoyl-reducing) (EC 1.3.1.9), encoded by CP102254_1_2008 or CP102254_1_2239 or CP102254_1_3286.
- H+ + Octanoyl-ACP + Malonyl-acyl-carrierprotein- => CO2 + 3-oxodecanoyl-acp + ACP in the cytosol. Octanoyl-[acyl-carrier protein]:malonyl-[acyl-carrier-protein] C-acyltransferase (decarboxylating) (EC 2.3.1.179, 2.3.1.41), encoded by CP102254_1_1386 or CP102254_1_2239 or CP102254_1_3120 or CP102254_1_3286.
- H+ + NADPH + 3-oxodecanoyl-acp => NADP + (R)-3-Hydroxydecanoyl-[acyl-carrier protein] in the cytosol. (3R)-3-Hydroxydecanoyl-[acyl-carrier-protein]:NADP+ oxidoreductase (EC 2.3.1.85, 2.3.1.86), encoded by CP102254_1_2239 or CP102254_1_3286.
- (R)-3-Hydroxydecanoyl-[acyl-carrier protein] <=> H2O + (2E)-Decenoyl-[acp] in the cytosol. (3R)-3-Hydroxybutanoyl-[acyl-carrier-protein] hydro-lyase (EC 2.3.1.85, 2.3.1.86), encoded by CP102254_1_2239 or CP102254_1_3286.
- H+ + NADH + (2E)-Decenoyl-[acp] => NAD + Decanoyl-ACP in the cytosol. Decanoyl-[acyl-carrier protein]:malonyl-CoA C-acyltransferase(decarboxylating, oxoacyl- and enoyl-reducing) (EC 1.3.1.9), encoded by CP102254_1_2008 or CP102254_1_2239 or CP102254_1_3286.
- H+ + Decanoyl-ACP + Malonyl-acyl-carrierprotein- => CO2 + 3-oxododecanoyl-acp + ACP in the cytosol. Decanoyl-[acyl-carrier protein]:malonyl-[acyl-carrier-protein] C-acyltransferase (decarboxylating) (EC 2.3.1.179, 2.3.1.41), encoded by CP102254_1_1386 or CP102254_1_2239 or CP102254_1_3120 or CP102254_1_3286.
- NADP + D-3-Hydroxydodecanoyl-[acp] <=> H+ + NADPH + 3-oxododecanoyl-acp in the cytosol. (3R)-3-Hydroxydodecanoyl-[acyl-carrier-protein]:NADP+ oxidoreductase (EC 2.3.1.85, 2.3.1.86), encoded by CP102254_1_2239 or CP102254_1_3286.
- HMA <=> H2O + (2E)-Tetradecenoyl-[acp] in the cytosol. (3R)-3-Hydroxypalmitoyl-[acyl-carrier-protein] hydro-lyase (EC 2.3.1.85, 2.3.1.86), encoded by CP102254_1_2239 or CP102254_1_3286.
- H+ + NADH + (2E)-Tetradecenoyl-[acp] => NAD + Myristoyl-ACP in the cytosol. Tetradecanoyl-[acyl-carrier protein]:malonyl-CoA C-acyltransferase(decarboxylating, oxoacyl- and enoyl-reducing) (EC 1.3.1.9), encoded by CP102254_1_2008 or CP102254_1_2239 or CP102254_1_3286.
- H+ + Myristoyl-ACP + Malonyl-acyl-carrierprotein- => CO2 + 3-oxohexadecanoyl-acp + ACP in the cytosol. Tetradecanoyl-[acyl-carrier protein]:malonyl-[acyl-carrier-protein] C-acyltransferase (decarboxylating) (EC 2.3.1.179, 2.3.1.41), encoded by CP102254_1_1386 or CP102254_1_2239 or CP102254_1_3120 or CP102254_1_3286.
- NADP + R-3-hydroxypalmitoyl-acyl-carrierprotein- <=> H+ + NADPH + 3-oxohexadecanoyl-acp in the cytosol. (3R)-3-Hydroxypalmitoyl-[acyl-carrier-protein]:NADP+ oxidoreductase (EC 2.3.1.85, 2.3.1.86), encoded by CP102254_1_2239 or CP102254_1_3286.
- H+ + NADPH + 4-methyl-3-oxo-hexanoyl-ACP <=> NADP + 4-methyl-3-hydroxy-hexanoyl-ACP in the cytosol. 4-methyl-3-oxo-hexanoyl-ACP:NADP+ oxidoreductase (EC 1.1.1.100), no gene assigned.
- H+ + NADPH + 6-methyl-3-oxo-octanoyl-ACP <=> NADP + 6-methyl-3-hydroxy-octanoyl-ACP in the cytosol. 6-methyl-3-oxo-octanoyl-ACP:NADP+ oxidoreductase (EC 1.1.1.100), no gene assigned.
- H+ + NADPH + 8-methyl-3-oxo-decanoyl-ACP <=> NADP + 8-methyl-3-hydroxy-decanoyl-ACP in the cytosol. 8-methyl-3-oxo-decanoyl-ACP:NADP+ oxidoreductase (EC 1.1.1.100), no gene assigned.
- H+ + NADPH + 10-methyl-3-oxo-dodecanoyl-ACP <=> NADP + 10-methyl-3-hydroxy-dodecanoyl-ACP in the cytosol. 10-methyl-3-oxo-dodecanoyl-ACP:NADP+ oxidoreductase (EC 1.1.1.100), no gene assigned.
- H+ + NADPH + 12-methyl-3-oxo-tetra-decanoyl-ACP <=> NADP + 12-methyl-3-hydroxy-tetra-decanoyl-ACP in the cytosol. 12-methyl-3-oxo-tetra-decanoyl-ACP:NADP+ oxidoreductase (EC 1.1.1.100), no gene assigned.
- H+ + NADPH + 14-methyl-3-oxo-hexa-decanoyl-ACP <=> NADP + 14-methyl-3-hydroxy-hexa-decanoyl-ACP in the cytosol. 14-methyl-3-oxo-hexa-decanoyl-ACP:NADP+ oxidoreductase (EC 1.1.1.100), no gene assigned.
- H+ + NADPH + 5-methyl-3-oxo-hexanoyl-ACP <=> NADP + 5-methyl-3-hydroxy-hexanoyl-ACP in the cytosol. 5-methyl-3-oxo-hexanoyl-ACP:NADP+ oxidoreductase (EC 1.1.1.100), no gene assigned.
- H+ + NADPH + 7-methyl-3-oxo-octanoyl-ACP <=> NADP + 7-methyl-3-hydroxy-octanoyl-ACP in the cytosol. 7-methyl-3-oxo-octanoyl-ACP:NADP+ oxidoreductase (EC 1.1.1.100), no gene assigned.
- H+ + NADPH + 9-methyl-3-oxo-decanoyl-ACP <=> NADP + 9-methyl-3-hydroxy-decanoyl-ACP in the cytosol. 9-methyl-3-oxo-decanoyl-ACP:NADP+ oxidoreductase (EC 1.1.1.100), no gene assigned.
- H+ + NADPH + 11-methyl-3-oxo-dodecanoyl-ACP <=> NADP + 11-methyl-3-hydroxy-dodecanoyl-ACP in the cytosol. 11-methyl-3-oxo-dodecanoyl-ACP:NADP+ oxidoreductase (EC 1.1.1.100), no gene assigned.
- H+ + NADPH + 13-methyl-3-oxo-tetra-decanoyl-ACP <=> NADP + 13-methyl-3-hydroxy-tetra-decanoyl-ACP in the cytosol. 13-methyl-3-oxo-tetra-decanoyl-ACP:NADP+ oxidoreductase (EC 1.1.1.100), no gene assigned.
- H+ + NADPH + 15-methyl-3-oxo-hexa-decanoyl-ACP <=> NADP + 15-methyl-3-hydroxy-hexa-decanoyl-ACP in the cytosol. 15-methyl-3-oxo-hexa-decanoyl-ACP:NADP+ oxidoreductase (EC 1.1.1.100), no gene assigned.
- H+ + NADPH + 4-methyl-3-oxo-pentanoyl-ACP <=> NADP + 4-methyl-3-hydroxy-pentanoyl-ACP in the cytosol. 4-methyl-3-oxo-pentanoyl-ACP:NADP+ oxidoreductase (EC 1.1.1.100), no gene assigned.
- H+ + NADPH + 6-methyl-3-oxo-heptanoyl-ACP <=> NADP + 6-methyl-3-hydroxy-heptanoyl-ACP in the cytosol. 6-methyl-3-oxo-heptanoyl-ACP:NADP+ oxidoreductase (EC 1.1.1.100), no gene assigned.
- H+ + NADPH + 8-methyl-3-oxo-nonanoyl-ACP <=> NADP + 8-methyl-3-hydroxy-nonanoyl-ACP in the cytosol. 8-methyl-3-oxo-nonanoyl-ACP:NADP+ oxidoreductase (EC 1.1.1.100), no gene assigned.
- H+ + NADPH + 10-methyl-3-oxo-undecanoyl-ACP <=> NADP + 10-methyl-3-hydroxy-undecanoyl-ACP in the cytosol. 10-methyl-3-oxo-undecanoyl-ACP:NADP+ oxidoreductase (EC 1.1.1.100), no gene assigned.
- H+ + NADPH + 12-methyl-3-oxo-tridecanoyl-ACP <=> NADP + 12-methyl-3-hydroxy-tridecanoyl-ACP in the cytosol. 12-methyl-3-oxo-tridecanoyl-ACP:NADP+ oxidoreductase (EC 1.1.1.100), no gene assigned.
- H+ + NADPH + 14-methyl-3-oxo-pentadecanoyl-ACP <=> NADP + 14-methyl-3-hydroxy-pentadecanoyl-ACP in the cytosol. 14-methyl-3-oxo-pentadecanoyl-ACP:NADP+ oxidoreductase (EC 1.1.1.100), no gene assigned.
- H+ + NADPH + 3-Oxooctodecanoyl-ACP <=> NADP + 3-Hydroxyoctodecanoyl-ACP in the cytosol. 3-Hydroxyoctodecanoyl-ACP:NADP+ oxidoreductase (EC 1.1.1.100), no gene assigned.
- H+ + NADH + trans-2,3-Dehydroacyl-[acyl-carrier protein] => NAD + Acyl-[acyl-carrier protein] in the cytosol. acyl-[acyl-carrier-protein]:NAD+ oxidoreductase (EC 1.3.1.9), encoded by CP102254_1_2008.
- R-3-hydroxypalmitoyl-acyl-carrierprotein- <=> H2O + 2-Hexadecenoyl-[acyl-carrier protein] in the cytosol. (3R)-3-Hydroxypalmitoyl-[acyl-carrier protein] hydro-lyase (EC 4.2.1.59), no gene assigned.
- H+ + NADH + (2E)-Octadecenoyl-[acp] => NAD + Stearoyl-[acyl-carrier protein] in the cytosol. rxn07579 (EC 1.3.1.9), encoded by CP102254_1_2008.
- H+ + Malonyl-acyl-carrierprotein- + cis-dec-3-enoyl-[acyl-carrier protein] => CO2 + ACP + 3-oxo-cis-dodec-5-enoyl-[acyl-carrier protein] in the cytosol. 3-oxoacyl-[acyl-carrier-protein] synthase (n-C12:1) (EC 2.3.1.179, 2.3.1.41), encoded by CP102254_1_3120.
- H+ + NADPH + 3-oxo-cis-dodec-5-enoyl-[acyl-carrier protein] <=> NADP + (R)-3-hydroxy-cis-dodec-5-enoyl-[acyl-carrier protein] in the cytosol. 3-oxoacyl-[acyl-carrier-protein] reductase (n-C12:1) (EC 1.1.1.100), no gene assigned.
- (R)-3-hydroxy-cis-dodec-5-enoyl-[acyl-carrier protein] => H2O + trans-3-cis-5-dodecenoyl-[acyl-carrier protein] in the cytosol. 3-hydroxyacyl-[acyl-carrier-protein] dehydratase (n-C12:1) (EC 4.2.1.59), no gene assigned.
- H+ + NADH + trans-3-cis-5-dodecenoyl-[acyl-carrier protein] <=> NAD + cis-dodec-5-enoyl-[acyl-carrier protein] in the cytosol. enoyl-[acyl-carrier-protein] reductase (NADH) (n-C12:1) (EC 1.3.1.9), encoded by CP102254_1_2008.
- H+ + Malonyl-acyl-carrierprotein- + cis-dodec-5-enoyl-[acyl-carrier protein] => CO2 + ACP + 3-oxo-cis-myristol-7-eoyl-[acyl-carrier protein] in the cytosol. 3-oxoacyl-[acyl-carrier-protein] synthase (n-C14:1) (EC 2.3.1.179, 2.3.1.41), encoded by CP102254_1_3120.
- H+ + NADPH + 3-oxo-cis-myristol-7-eoyl-[acyl-carrier protein] <=> NADP + (R)-3-hydroxy-cis-myristol-7-eoyl-[acyl-carrier protein] in the cytosol. 3-oxoacyl-[acyl-carrier-protein] reductase (n-C14:1) (EC 1.1.1.100), no gene assigned.
- (R)-3-hydroxy-cis-myristol-7-eoyl-[acyl-carrier protein] => H2O + trans-3-cis-7-myristoleoyl-[acyl-carrier protein] in the cytosol. 3-hydroxyacyl-[acyl-carrier-protein] dehydratase (n-C14:1) (EC 4.2.1.59), no gene assigned.
- H+ + NADH + trans-3-cis-7-myristoleoyl-[acyl-carrier protein] <=> NAD + Tetradecenoyl-ACP in the cytosol. enoyl-[acyl-carrier-protein] reductase (NADH) (n-C14:1) (EC 1.3.1.9), encoded by CP102254_1_2008.
- H+ + Malonyl-acyl-carrierprotein- + Tetradecenoyl-ACP => CO2 + ACP + 3-oxo-cis-palm-9-eoyl-[acyl-carrier protein] in the cytosol. 3-oxoacyl-[acyl-carrier-protein] synthase (n-C16:1) (EC 2.3.1.179, 2.3.1.41), encoded by CP102254_1_3120.
- H+ + NADPH + 3-oxo-cis-palm-9-eoyl-[acyl-carrier protein] <=> NADP + (R)-3-hydroxy-cis-palm-9-eoyl-[acyl-carrier protein] in the cytosol. 3-oxoacyl-[acyl-carrier-protein] reductase (n-C16:1) (EC 1.1.1.100), no gene assigned.
- (R)-3-hydroxy-cis-palm-9-eoyl-[acyl-carrier protein] => H2O + trans-3-cis-9-palmitoleoyl-[acyl-carrier protein] in the cytosol. 3-hydroxyacyl-[acyl-carrier-protein] dehydratase (n-C16:1) (EC 4.2.1.59), no gene assigned.
- H+ + NADH + trans-3-cis-9-palmitoleoyl-[acyl-carrier protein] <=> NAD + Hexadecenoyl-ACP in the cytosol. enoyl-[acyl-carrier-protein] reductase (NADH) (n-C16:1) (EC 1.3.1.9), encoded by CP102254_1_2008.
- H+ + Malonyl-acyl-carrierprotein- + Hexadecenoyl-ACP => CO2 + ACP + 3-oxo-cis-vacc-11-enoyl-[acyl-carrier protein] in the cytosol. 3-oxoacyl-[acyl-carrier-protein] synthase (n-C18:1) (EC 2.3.1.179, 2.3.1.41), encoded by CP102254_1_3120.
- H+ + NADPH + 3-oxo-cis-vacc-11-enoyl-[acyl-carrier protein] <=> NADP + (R)-3-hydroxy-cis-vacc-11-enoyl-[acyl-carrier protein] in the cytosol. 3-oxoacyl-[acyl-carrier-protein] reductase (n-C18:1) (EC 1.1.1.100), no gene assigned.
- (R)-3-hydroxy-cis-vacc-11-enoyl-[acyl-carrier protein] => H2O + trans-3-cis-11-vacceoyl-[acyl-carrier protein] in the cytosol. 3-hydroxyacyl-[acyl-carrier-protein] dehydratase (n-C18:1) (EC 4.2.1.59), no gene assigned.
- H+ + NADH + trans-3-cis-11-vacceoyl-[acyl-carrier protein] <=> NAD + Octadecenoyl-ACP in the cytosol. enoyl-[acyl-carrier-protein] reductase (NADH) (n-C18:1) (EC 1.3.1.9), encoded by CP102254_1_2008.
- H+ + Acetyl-CoA + Malonyl-acyl-carrierprotein- => CO2 + CoA + Acetoacetyl-ACP in the cytosol. beta-ketoacyl-ACP synthase (2) (EC 2.3.1.180), encoded by CP102254_1_1386.
- 12 H+ + 8 NADPH + 4 Malonyl-acyl-carrierprotein- + Iso-C6:0 ACP => 4 H2O + 4 CO2 + 8 NADP + 4 ACP + Iso-C14:0 ACP in the cytosol. b-ketoacyl synthetase (Iso-C14:0) (EC 2.3.1.179, 2.3.1.41), encoded by CP102254_1_3120.
- 12 H+ + 8 NADPH + 4 Malonyl-acyl-carrierprotein- + Iso-C7:0 ACP => 4 H2O + 4 CO2 + 8 NADP + 4 ACP + iso-C15:0 ACP in the cytosol. b-ketoacyl synthetase (Iso-C15:0) (EC 2.3.1.179, 2.3.1.41), encoded by CP102254_1_3120.
- 15 H+ + 10 NADPH + 5 Malonyl-acyl-carrierprotein- + Fatty Acid (n-C5:0 ACP) => 5 H2O + 5 CO2 + 10 NADP + 5 ACP + pentadecanoyl-ACP (n-C15:0ACP) in the cytosol. b-ketoacyl synthetase (C15:0) (EC 2.3.1.179, 2.3.1.41), encoded by CP102254_1_3120.
- 15 H+ + 10 NADPH + 5 Malonyl-acyl-carrierprotein- + Iso-C6:0 ACP => 5 H2O + 5 CO2 + 10 NADP + 5 ACP + Iso-C16:0 ACP in the cytosol. b-ketoacyl synthetase (Iso-C16:0) (EC 2.3.1.179, 2.3.1.41), encoded by CP102254_1_3120.
- 18 H+ + 12 NADPH + 6 Malonyl-acyl-carrierprotein- + Fatty Acid (n-C5:0 ACP) => 6 H2O + 6 CO2 + 12 NADP + 6 ACP + heptadecanoyl-ACP (n-C17:0ACP) in the cytosol. b-ketoacyl synthetase (C17:0) (EC 2.3.1.179, 2.3.1.41), encoded by CP102254_1_3120.

Genes: CP102254_1_2008, CP102254_1_2239, CP102254_1_3286, CP102254_1_1386, CP102254_1_3120

Subsystem: streptorubin B biosynthesis